Valine, leucine and isoleucine metabolism in Saccharomyces cerevisiae S288C
Subsystem of Model Exported from COBRA Toolbox (hongzhonglu/yeast_GEM_multi_omics_analysis), a genome-scale metabolic model of Saccharomyces cerevisiae S288C. It holds 21 reactions and 11 genes.

- 2-oxobutanoate + H+ + pyruvate => (S)-2-acetyl-2-hydroxybutanoate + CO2 in the cytoplasm. 2-aceto-2-hydroxybutanoate synthase, encoded by (ILV6 and ILV2) or ILV2.
- (S)-2-acetyl-2-hydroxybutanoate + H+ + NADPH => (2R,3R)-2,3-dihydroxy-3-methylpentanoate + NADP(+) in the cytoplasm. ketol-acid reductoisomerase (2-aceto-2-hydroxybutanoate), encoded by ILV5.
- (2R,3R)-2,3-dihydroxy-3-methylpentanoate => (S)-3-methyl-2-oxopentanoate + H2O in the cytoplasm. dihydroxy-acid dehydratase (2,3-dihydroxy-3-methylpentanoate), encoded by ILV3.
- 2-oxoglutarate + L-isoleucine <=> (S)-3-methyl-2-oxopentanoate + L-glutamate in the cytoplasm. isoleucine transaminase, encoded by BAT1.
- 2-oxoglutarate + L-leucine <=> 4-methyl-2-oxopentanoate + L-glutamate in the cytoplasm. leucine transaminase, encoded by BAT1.
- 2-oxoglutarate + L-valine <=> 3-methyl-2-oxobutanoate + L-glutamate in the cytoplasm. valine transaminase, mitochondiral, encoded by BAT1.
- 3-methyl-2-oxobutanoate + acetyl-CoA + H2O => 2-isopropylmalate + CoA + H+ in the cytoplasm. 2-isopropylmalate synthase, encoded by LEU4.
- (2S)-2-isopropyl-3-oxosuccinate + H+ => 4-methyl-2-oxopentanoate + CO2 in the cytoplasm. 2-oxo-4-methyl-3-carboxypentanoate decarboxylation, no gene assigned.
- (2R,3S)-3-isopropylmalate <=> 2-isopropylmaleic acid + H2O in the cytoplasm. 3-isopropylmalate dehydratase, encoded by LEU1.
- 2-isopropylmaleic acid + H2O <=> 2-isopropylmalate in the cytoplasm. 2-isopropylmalate hydratase, encoded by LEU1.
- (2R,3S)-3-isopropylmalate + NAD => (2S)-2-isopropyl-3-oxosuccinate + H+ + NADH in the cytoplasm. 3-isopropylmalate dehydrogenase, encoded by LEU2.
- (2S)-2-isopropyl-3-oxosuccinate + H+ => 4-methyl-2-oxopentanoate + CO2 in the cytoplasm. 2-oxo-4-methyl-3-carboxypentanoate decarboxylation, no gene assigned.
- 2-oxoglutarate + L-leucine <=> 4-methyl-2-oxopentanoate + L-glutamate in the cytoplasm. leucine transaminase, encoded by BAT2.
- 2-oxoglutarate + L-isoleucine <=> (S)-3-methyl-2-oxopentanoate + L-glutamate in the cytoplasm. isoleucine transaminase, encoded by BAT2.
- 2-oxoglutarate + L-valine <=> 3-methyl-2-oxobutanoate + L-glutamate in the cytoplasm. valine transaminase, encoded by BAT2.
- 3-methyl-2-oxobutanoate + acetyl-CoA + H2O => 2-isopropylmalate + CoA + H+ in the cytoplasm. 2-isopropylmalate synthase, encoded by LEU4 or LEU9.
- H+ + 2 pyruvate => 2-acetyllactic acid + CO2 in the cytoplasm. acetolactate synthase, encoded by (ILV6 and ILV2) or ILV2.
- 2-acetyllactic acid + H+ + NADPH => (R)-2,3-dihydroxy-3-methylbutanoate + NADP(+) in the cytoplasm. acetohydroxy acid isomeroreductase, encoded by ILV5.
- (R)-2,3-dihydroxy-3-methylbutanoate => 3-methyl-2-oxobutanoate + H2O in the cytoplasm. dihydroxy-acid dehydratase (2,3-dihydroxy-3-methylbutanoate), encoded by ILV3.
- H2O + NAD + (S)-Methylmalonate semialdehyde <=> 2 H+ + NADH + Methylmalonate in the cytoplasm. (S)-Methylmalonate semialdehyde:NAD+ oxidoreductase, encoded by HFD1. added after new annotation (PR #142)
- NAD + (2R,3S)-3-methylmalate => 2-oxobutanoate + CO2 + NADH in the cytoplasm. (2R,3S)-3-methylmalate:NAD+ oxidoreductase, no gene assigned. metabolites observed in metabolomics data (PR #156)